model (SysBioChalmers/EnzymeConstrained_humanModels): Pantothenate and CoA biosynthesis
Organism: Homo sapiens
17 reactions and 12 genes.

1. HMR_4500, EC 2.7.8.-
   apo-[ACP] + CoA -> [ACP] + PAP  (cytosol)
   Genes: AASDHPPT
   Evidence: PMID 12815048, 4561013

2. HMR_4715, EC 2.7.1.33, 2.7.1.34
   ATP + pantetheine -> ADP + H+ + phosphopantetheine  (mitochondria)
   Genes: PANK3 or PANK2 or PANK1 or PANK4
   Evidence: PMID 13163064, 15105273, 15659606

3. HMR_4734, EC 2.7.7.3
   ATP + H+ + phosphopantetheine -> dephospho-CoA + PPi  (mitochondria)
   Genes: COASY
   Evidence: PMID 11923312, 11994049, 13163064, 15893380

4. HMR_4058, EC 2.7.1.24
   ATP + dephospho-CoA -> ADP + CoA + H+  (mitochondria)
   Genes: COASY
   Evidence: PMID 11923312, 11994049, 13163064, 15893380

5. HMR_4731, EC 2.7.1.33
   (R)-4-phosphopantothenoyl-cysteine + ADP + H+ <-> ATP + N-pantothenoylcysteine  (mitochondria)
   Genes: PANK3 or PANK2 or PANK1 or PANK4
   Evidence: PMID 10625688, 13630913, 15105273, 15659606, 16040613

6. HMR_4733, EC 4.1.1.36
   (R)-4-phosphopantothenoyl-cysteine + H+ -> CO2 + phosphopantetheine  (mitochondria)
   Genes: PPCDC
   Evidence: PMID 11923312, 13630913, 15893380, 4459135, 6061681

7. HMR_7731, EC 3.1.3.2
   CoA + H2O -> dephospho-CoA + Pi  (lysosome)
   Genes: ACP2

8. HMR_3871, EC 2.7.1.24
   ATP + dephospho-CoA -> ADP + CoA + H+  (cytosol)
   Genes: COASY
   Evidence: PMID 11923312, 11994049, 13163064, 15893380

9. HMR_4714, EC 2.7.1.33, 2.7.1.34
   ATP + pantetheine -> ADP + H+ + phosphopantetheine  (cytosol)
   Genes: PANK3 or PANK2 or PANK1 or PANK4
   Evidence: PMID 13163064, 15105273, 15659606

10. HMR_4727, EC 2.7.7.3
   ATP + H+ + phosphopantetheine <-> dephospho-CoA + PPi  (cytosol)
   Genes: COASY
   Evidence: PMID 11923312, 11994049, 13163064, 15893380

11. HMR_4732, EC 3.6.1.9
   dephospho-CoA + H2O -> AMP + 2 H+ + phosphopantetheine  (cytosol)
   Genes: ENPP1
   Evidence: PMID 11579996, 11946484

12. HMR_4716, EC 4.1.1.30
   H+ + N-pantothenoylcysteine -> CO2 + pantetheine  (cytosol)
   Genes: GCDH
   Evidence: PMID 13163064

13. HMR_4717, EC 3.5.1.92
   H2O + pantetheine <-> cysteamine + pantothenate  (cytosol)
   Genes: VNN2
   Evidence: PMID 13163064

14. HMR_4718, EC 2.7.1.33
   ATP + pantothenate -> ADP + D-4-phosphopantothenate + H+  (cytosol)
   Genes: PANK3 or PANK2 or PANK1 or PANK4
   Evidence: PMID 10625688, 11923312, 13630913, 15105273, 15659606, 15893380, 16040613, 17242360, 2995137, 2999132, 4337331, 7084227

15. HMR_4723, EC 6.3.2.5
   CTP + cysteine + D-4-phosphopantothenate -> (R)-4-phosphopantothenoyl-cysteine + CMP + H+ + PPi  (cytosol)
   Genes: PPCS
   Evidence: PMID 11923312, 12906824, 15893380

16. HMR_4725, EC 4.1.1.36
   (R)-4-phosphopantothenoyl-cysteine + H+ -> CO2 + phosphopantetheine  (cytosol)
   Genes: PPCDC
   Evidence: PMID 11923312, 13630913, 15893380, 4459135, 6061681

17. HMR_4730, EC 2.7.1.33
   (R)-4-phosphopantothenoyl-cysteine + ADP + H+ <-> ATP + N-pantothenoylcysteine  (cytosol)
   Genes: PANK3 or PANK2 or PANK1 or PANK4
   Evidence: PMID 10625688, 13630913, 15105273, 15659606, 16040613

Genes: COASY, AASDHPPT, PANK3, PANK2, PANK1, PANK4, GCDH, VNN2, PPCS, PPCDC, ENPP1, ACP2